One subsystem of AGORA2 Streptococcus pneumoniae GA17457, a genome-scale metabolic model of Streptococcus pneumoniae GA17457, version 2.01: 22 reactions and 12 genes.

reaction | equation | compartment | EC | gene rule | PMID
dihydroxy-acid dehydratase (2,3-dihydroxy-3-methylbutanoate) | (R)-2,3-Dihydroxy-3-methylbutanoate → 3-methyl-2-oxobutanoate + Water | cytosol | 4.2.1.9 | 760787.3.2141.peg | -
3-methyl-2-oxobutanoate synthase | 3-Carboxy-3-hydroxy-4-methylpentanoate + Coenzyme A + proton ⇌ 3-methyl-2-oxobutanoate + Acetyl-CoA + Water | cytosol | 2.3.3.13, 4.1.3.12 | 760787.3.1255.peg or 760787.3.1256.peg | -
Valine Transaminase | 2-Oxoglutarate + L-valine ⇌ 3-methyl-2-oxobutanoate + L-glutamate | cytosol | 2.6.1.42, 2.6.1.6 | 760787.3.841_18.peg | -
Isoleucine Transaminase | 2-Oxoglutarate + L-isoleucine ⇌ 3-methyl-2-oxopentanoate + L-glutamate | cytosol | 2.6.1.42 | 760787.3.841_18.peg | -
2-oxoisovalerate dehydrogenase (acylating; 3-methyl-2-oxopentanoate) | 3-methyl-2-oxopentanoate + Coenzyme A + Nicotinamide adenine dinucleotide → 2-methylbutanoyl-CoA(4-) + Carbon dioxide + Nicotinamide adenine dinucleotide - reduced | cytosol | 1.2.1.25 | - | -
Leucine Transaminase | 2-Oxoglutarate + L-leucine ⇌ 4-methyl-2-oxopentanoate + L-glutamate | cytosol | 2.6.1.42, 2.6.1.6, 2.6.1.67 | 760787.3.841_18.peg | -
2-oxoisovalerate dehydrogenase (acylating; 4-methyl-2-oxopentaoate) | 4-methyl-2-oxopentanoate + Coenzyme A + Nicotinamide adenine dinucleotide ⇌ Carbon dioxide + Isovaleryl-CoA + Nicotinamide adenine dinucleotide - reduced | cytosol | 1.2.1.25 | - | -
(2R,3S)-3-methylmalate:NAD+ oxidoreductase | D-erythro-3-Methylmalate + Nicotinamide adenine dinucleotide → 2-Oxobutanoate + Carbon dioxide + Nicotinamide adenine dinucleotide - reduced | cytosol | - | 760787.3.1254.peg | -
(S)-2-Aceto-2-hydroxybutanoate pyruvate-lyase (carboxylating) | 2-Oxobutanoate + Hydroxy ethyl Thiamin diphosphate ⇌ (S)-2-Aceto-2-hydroxybutanoate + Thiamine diphosphate | cytosol | 2.2.1.6 | 760787.3.437_6.peg or 760787.3.438_7.peg | -
(S)-2-Aceto-2-hydroxybutanoate isomerase | (S)-2-Aceto-2-hydroxybutanoate ⇌ (R)-3-Hydroxy-3-methyl-2-oxopentanoate | cytosol | 1.1.1.86, 5.4.99.3 | SPAR46_RS05820 | -
(R)-2,3-Dihydroxy-3-methylpentanoate:NADP+ oxidoreductase | (R)-2,3-Dihydroxy-3-methylpentanoate + Nicotinamide adenine dinucleotide phosphate ⇌ (R)-3-Hydroxy-3-methyl-2-oxopentanoate + proton + Nicotinamide adenine dinucleotide phosphate - reduced | cytosol | 1.1.1.86 | SPAR46_RS05820 | -
ketol-acid reductoisomerase (2-Acetolactate) | (S)-2-Aceto-2-hydroxybutanoate + proton + Nicotinamide adenine dinucleotide phosphate - reduced ⇌ (R)-2,3-Dihydroxy-3-methylpentanoate + Nicotinamide adenine dinucleotide phosphate | cytosol | 1.1.1.86 | 760787.3.439.peg | -
Dihydroxy-acid dehydratase (2,3-dihydroxy-3-methylpentanoate) | (R)-2,3-Dihydroxy-3-methylpentanoate → 3-methyl-2-oxopentanoate + Water | cytosol | 4.2.1.9 | 760787.3.2141.peg | -
pyruvatethiamin diphosphate acetaldehydetransferase | proton + Pyruvate + Thiamine diphosphate → Carbon dioxide + Hydroxy ethyl Thiamin diphosphate | cytosol | 2.2.1.6 | SPAR46_RS05810 and SPAR46_RS05815 | -
2-Acetolactate pyruvate-lyase (carboxylating) | (S)-2-Acetolactate + Thiamine diphosphate ⇌ Hydroxy ethyl Thiamin diphosphate + Pyruvate | cytosol | 2.2.1.6 | 760787.3.437_6.peg or 760787.3.438_7.peg | -
3-isopropylmalate dehydrogenase (EC 1.1.1.85) | 3-Carboxy-2-hydroxy-4-methylpentanoate + Nicotinamide adenine dinucleotide ⇌ 3-Carboxy-4-methyl-2-oxopentanoate + proton + Nicotinamide adenine dinucleotide - reduced | cytosol | 1.1.1.85 | 760787.3.1254.peg | -
2-Oxo-4-methyl-3-carboxypentanoate decarboxylation | 3-Carboxy-4-methyl-2-oxopentanoate + proton → 4-methyl-2-oxopentanoate + Carbon dioxide | cytosol | 1.1.1.85 | - | -
3-isopropylmalate dehydratase | 3-Carboxy-2-hydroxy-4-methylpentanoate ⇌ 2-Isopropylmaleate + Water | cytosol | 4.2.1.33 | 760787.3.1252_16.peg | -
2-isopropylmalate hydratase | 2-Isopropylmaleate + Water ⇌ 3-Carboxy-3-hydroxy-4-methylpentanoate | cytosol | 4.2.1.33 | 760787.3.1252_16.peg | -
ketol-acid reductoisomerase (2,3-dihydroxy-3-methylbutanoate) | (R)-2,3-Dihydroxy-3-methylbutanoate + Nicotinamide adenine dinucleotide phosphate ⇌ (S)-2-Acetolactate + proton + Nicotinamide adenine dinucleotide phosphate - reduced | cytosol | 1.1.1.86 | 760787.3.439.peg | -
(S)-2-Acetolactate isomerase | (S)-2-Acetolactate ⇌ 2-Oxo-3-hydroxyisovalerate | cytosol | 5.4.99.3, 1.1.1.86 | 760787.3.439.peg | -
ketol-acid reductoisomerase (2,3-dihydroxy-3-methylbutanoate) | (R)-2,3-Dihydroxy-3-methylbutanoate + Nicotinamide adenine dinucleotide phosphate ⇌ 2-Oxo-3-hydroxyisovalerate + proton + Nicotinamide adenine dinucleotide phosphate - reduced | cytosol | 1.1.1.86 | 760787.3.439.peg | -

Subsystem: Valine, leucine, and isoleucine metabolism